One subsystem of EMBL GEMs Corynebacterium efficiens YS 314, a genome-scale metabolic model of Corynebacterium efficiens YS 314: 74 reactions and 57 genes.
The model file names no subsystems; reactions are grouped by the subsystem or pathway that their identifiers have in BiGG, VMH, KEGG or MetaCyc, so a group may be only a fragment of its pathway.

1. 2 Phosphoglycolate transport inout via proton symport
   H+ [extracellular space] + 2-Phosphoglycolate [extracellular space] <=> 2-Phosphoglycolate [cytosol] + H+ [cytosol]

2. 5 Methylthio D ribose transport inout via proton symport
   5-Methylthio-D-ribose [extracellular space] + H+ [extracellular space] <=> 5-Methylthio-D-ribose [cytosol] + H+ [cytosol]

3. L arabinitol transport via passive diffusion
   L Arabinitol [extracellular space] <=> L Arabinitol [cytosol]

4. N-Acetyl-D-glucosamine transport via PEP:Pyr PTS
   Phosphoenolpyruvate [cytosol] + N-Acetyl-D-glucosamine [extracellular space] => N-Acetyl-D-glucosamine 6-phosphate [cytosol] + Pyruvate [cytosol]

5. ACYSBMNt
   Acetyl-cystine-bimane [cytosol] <=> Acetyl-cystine-bimane [extracellular space]

6. L-arabinose transport via proton symport
   L-Arabinose [extracellular space] + H+ [extracellular space] <=> L-Arabinose [cytosol] + H+ [cytosol]
   Genes: WP_006768387.1 or WP_006770182.1

7. Beta Alanine transport in via proton symport
   Beta-Alanine [extracellular space] + H+ [extracellular space] => Beta-Alanine [cytosol] + H+ [cytosol]
   Genes: WP_081447255.1

8. BMNt
   Bimane [cytosol] <=> Bimane [extracellular space]

9. Cadmium transport out via ABC system, EC 3.6.3.46
   ATP [cytosol] + Cadmium [cytosol] + H2O [cytosol] => ADP [cytosol] + H+ [cytosol] + Phosphate [cytosol] + Cadmium [extracellular space]
   Genes: WP_006768618.1 or WP_006770491.1

10. Cadminum transport out via antiport
   Cadmium [cytosol] + H+ [extracellular space] + Potassium [extracellular space] => H+ [cytosol] + Potassium [cytosol] + Cadmium [extracellular space]
   Genes: WP_049783612.1

11. Choline transport via ABC system
   ATP [cytosol] + H2O [cytosol] + Choline [extracellular space] => ADP [cytosol] + Choline [cytosol] + H+ [cytosol] + Phosphate [cytosol]
   Genes: WP_006768523.1 and WP_006768525.1 and WP_006768526.1 and WP_011074851.1

12. Citrate transport in via Mg complex
   Citrate [extracellular space] + H+ [extracellular space] + Magnesium [extracellular space] => Citrate [cytosol] + H+ [cytosol] + Magnesium [cytosol]
   Genes: WP_006768736.1

13. Citrate transport in via Mn complex
   Citrate [extracellular space] + H+ [extracellular space] + Mn2+ [extracellular space] => Citrate [cytosol] + H+ [cytosol] + Mn2+ [cytosol]
   Genes: WP_006768736.1

14. Citrate transport in via Ni complex
   Citrate [extracellular space] + H+ [extracellular space] + Nickel [extracellular space] => Citrate [cytosol] + H+ [cytosol] + Nickel [cytosol]
   Genes: WP_006768736.1

15. Chloride transport via proton antiport (2:1) (periplasm)
   H+ [cytosol] + 2 Chloride [extracellular space] <=> 2 Chloride [cytosol] + H+ [extracellular space]

16. L-carnitine transport via ABC system
   ATP [cytosol] + H2O [cytosol] + L-Carnitine [extracellular space] => ADP [cytosol] + L-Carnitine [cytosol] + H+ [cytosol] + Phosphate [cytosol]
   Genes: WP_006768523.1 and WP_006768525.1 and WP_006768526.1 and WP_011074851.1

17. D-alanine transport via proton symport
   D-Alanine [extracellular space] + H+ [extracellular space] <=> D-Alanine [cytosol] + H+ [cytosol]
   Genes: WP_006767971.1 or WP_081447270.1

18. Dodecanoate transport via proton symport
   Dodecanoate (n-C12:0) [periplasm] + H+ [periplasm] => Dodecanoate (n-C12:0) [cytosol] + H+ [cytosol]

19. Dipeptide transport via ABC system  cgly
   ATP [cytosol] + H2O [cytosol] + Cys-Gly [extracellular space] => ADP [cytosol] + Cys-Gly [cytosol] + H+ [cytosol] + Phosphate [cytosol]

20. D-serine transport via proton symport
   H+ [extracellular space] + D-Serine [extracellular space] <=> H+ [cytosol] + D-Serine [cytosol]
   Genes: WP_081447270.1

21. Iron (II) transport via ABC system
   ATP [cytosol] + H2O [cytosol] + Fe2+ [extracellular space] => ADP [cytosol] + Fe2+ [cytosol] + H+ [cytosol] + Phosphate [cytosol]
   Genes: WP_006767646.1 or WP_006768187.1

22. Iron (III) transport via ABC system, EC 3.6.3.30
   ATP [cytosol] + H2O [cytosol] + Fe3+ [extracellular space] => ADP [cytosol] + Fe3+ [cytosol] + H+ [cytosol] + Phosphate [cytosol]
   Genes: WP_006767646.1

23. Folate transport via proton simport
   H+ [extracellular space] + Folate [extracellular space] <=> H+ [cytosol] + Folate [cytosol]

24. D-fructose transport via PEP:Pyr PTS
   Phosphoenolpyruvate [cytosol] + D-Fructose [extracellular space] => D-Fructose 1-phosphate [cytosol] + Pyruvate [cytosol]
   Genes: WP_006767828.1 or (WP_006767824.1 and WP_006767828.1)

25. D-galacturonate transport via proton symport, reversible
   D-Galacturonate [extracellular space] + H+ [extracellular space] <=> D-Galacturonate [cytosol] + H+ [cytosol]
   Genes: WP_011075198.1

26. D-glucose transport via ABC system, EC 3.6.3.17
   ATP [cytosol] + H2O [cytosol] + D-Glucose [extracellular space] => ADP [cytosol] + D-Glucose [cytosol] + H+ [cytosol] + Phosphate [cytosol]
   Genes: WP_006769440.1 and WP_006769568.1 and WP_006769569.1

27. D gluconate transport via proton symport
   H+ [extracellular space] + D Gluconate [extracellular space] => H+ [cytosol] + D Gluconate [cytosol]
   Genes: WP_006769712.1

28. D-gluconate transport via proton symport, reversible
   D-Gluconate [extracellular space] + H+ [extracellular space] <=> D-Gluconate [cytosol] + H+ [cytosol]
   Genes: WP_006769712.1

29. D-glucuronate transport via proton symport, reversible
   D-Glucuronate [extracellular space] + H+ [extracellular space] <=> D-Glucuronate [cytosol] + H+ [cytosol]
   Genes: WP_006768633.1 or WP_011075198.1

30. L-glutamine transport via ABC system, EC 3.6.3.21
   ATP [cytosol] + H2O [cytosol] + L-Glutamine [extracellular space] => ADP [cytosol] + L-Glutamine [cytosol] + H+ [cytosol] + Phosphate [cytosol]
   Genes: WP_006767843.1 and WP_006767846.1 and WP_011075640.1 and WP_035108928.1

31. L-glutamate transport via ABC system, EC 3.6.3.21
   ATP [cytosol] + H2O [cytosol] + L-Glutamate [extracellular space] => ADP [cytosol] + L-Glutamate [cytosol] + H+ [cytosol] + Phosphate [cytosol]
   Genes: WP_006769406.1 and WP_006769407.1

32. Glycine betaine transport via ABC system
   ATP [cytosol] + H2O [cytosol] + Glycine betaine [extracellular space] => ADP [cytosol] + Glycine betaine [cytosol] + H+ [cytosol] + Phosphate [cytosol]
   Genes: WP_006768523.1 and WP_006768525.1 and WP_006768526.1 and WP_011074851.1

33. Glycine betaine transport via proton symport, reversible
   Glycine betaine [extracellular space] + H+ [extracellular space] <=> Glycine betaine [cytosol] + H+ [cytosol]
   Genes: WP_006768221.1 or WP_035109893.1

34. Sn-Glycerol 3-phosphate transport via ABC system, EC 3.6.3.20
   ATP [cytosol] + H2O [cytosol] + Glycerol 3-phosphate [extracellular space] => ADP [cytosol] + Glycerol 3-phosphate [cytosol] + H+ [cytosol] + Phosphate [cytosol]
   Genes: WP_006769565.1 and WP_006770421.1 and WP_006770422.1 and WP_006770423.1

35. Hexadecanoate transport via proton symport
   H+ [periplasm] + Hexadecanoate (n-C16:0) [periplasm] => H+ [cytosol] + Hexadecanoate (n-C16:0) [cytosol]
   Genes: WP_006770159.1

36. Hexanesulfonate transport via ABC system
   ATP [cytosol] + H2O [cytosol] + Hexanesulfonate [extracellular space] => ADP [cytosol] + H+ [cytosol] + Phosphate [cytosol] + Hexanesulfonate [cytosol]

37. Mercury transport
   Hg2+ [extracellular space] <=> Hg2+ [cytosol]
   Genes: WP_006768619.1

38. Isocitrate transport in via Mg complex
   H+ [extracellular space] + Magnesium [extracellular space] + Isocitrate [extracellular space] => H+ [cytosol] + Isocitrate [cytosol] + Magnesium [cytosol]
   Genes: WP_006768736.1

39. L isoleucine reversible transport via proton symport
   H+ [extracellular space] + L-Isoleucine [extracellular space] <=> H+ [cytosol] + L-Isoleucine [cytosol]
   Genes: WP_006768216.1 or (WP_006768720.1 and WP_006768721.1)

40. Inositol transport in via proton symport
   H+ [extracellular space] + Myo-Inositol [extracellular space] <=> H+ [cytosol] + Myo-Inositol [cytosol]

41. Lactose transport via ABC system (import)
   ATP [cytosol] + H2O [cytosol] + Lactose [extracellular space] => ADP [cytosol] + H+ [cytosol] + Lactose [cytosol] + Phosphate [cytosol]

42. L leucine reversible transport via proton symport
   H+ [extracellular space] + L-Leucine [extracellular space] <=> H+ [cytosol] + L-Leucine [cytosol]
   Genes: WP_006768216.1 or (WP_006768720.1 and WP_006768721.1)

43. Maltose transport via ABC system, EC 3.6.3.19
   ATP [cytosol] + H2O [cytosol] + Maltose [extracellular space] => ADP [cytosol] + H+ [cytosol] + Maltose [cytosol] + Phosphate [cytosol]
   Genes: WP_006769440.1 and WP_006769568.1 and WP_006769569.1

44. MALTHPabc
   ATP [cytosol] + H2O [cytosol] + Maltoheptaose [extracellular space] => ADP [cytosol] + H+ [cytosol] + Maltoheptaose [cytosol] + Phosphate [cytosol]
   Genes: WP_006769440.1 and WP_006769568.1 and WP_006769569.1

45. L-methionine transport via ABC system
   ATP [cytosol] + H2O [cytosol] + L-Methionine [extracellular space] => ADP [cytosol] + H+ [cytosol] + L-Methionine [cytosol] + Phosphate [cytosol]
   Genes: WP_006769690.1 and WP_006769692.1 and WP_011075077.1

46. Magnesium transport in/out via permease (no H+)
   Magnesium [extracellular space] => Magnesium [cytosol]
   Genes: WP_006768617.1 or WP_011075331.1

47. Nitrite transport in via proton symport, reversible
   H+ [extracellular space] + Nitrite [extracellular space] <=> H+ [cytosol] + Nitrite [cytosol]

48. Octadecanoate transport via proton symport
   H+ [periplasm] + Octadecanoate (n-C18:0) [periplasm] => H+ [cytosol] + Octadecanoate (n-C18:0) [cytosol]

49. PACt2r
   H+ [extracellular space] + Phenylacetic acid [extracellular space] <=> H+ [cytosol] + Phenylacetic acid [cytosol]

50. Pdima translocase
   Phthiocerol dimycocerosate A (Mtb) [cytosol] => Phthiocerol dimycocerosate A (Mtb) [extracellular space]

51. Phosphate transport via ABC system, EC 3.6.3.27
   ATP [cytosol] + H2O [cytosol] + Phosphate [extracellular space] => ADP [cytosol] + H+ [cytosol] + 2 Phosphate [cytosol]
   Genes: WP_006769179.1

52. Phosphate transport in/out via three Na+ symporter
   3 Sodium [extracellular space] + Phosphate [extracellular space] => 3 Sodium [cytosol] + Phosphate [cytosol]
   Genes: WP_006769056.1

53. L-proline transport via ABC system
   ATP [cytosol] + H2O [cytosol] + L-Proline [extracellular space] => ADP [cytosol] + H+ [cytosol] + Phosphate [cytosol] + L-Proline [cytosol]
   Genes: WP_006768523.1 and WP_006768525.1 and WP_006768526.1 and WP_011074851.1

54. D-ribose transport via ABC system, EC 3.6.3.17
   ATP [cytosol] + H2O [cytosol] + D-Ribose [extracellular space] => ADP [cytosol] + H+ [cytosol] + Phosphate [cytosol] + D-Ribose [cytosol]
   Genes: WP_006769440.1 and WP_006769568.1 and WP_006769569.1

55. SKMt2
   H+ [extracellular space] + Shikimate [extracellular space] <=> H+ [cytosol] + Shikimate [cytosol]
   Genes: WP_006767595.1

56. Sulfate transport in via proton symport
   H+ [extracellular space] + Sulfate [extracellular space] => H+ [cytosol] + Sulfate [cytosol]
   Genes: WP_006768203.1 or WP_006770091.1

57. Sulfur diffusion
   Sulfur [extracellular space] <=> Sulfur [cytosol]
   Genes: none (spontaneous)

58. Sulfate transport via ABC system, EC 3.6.3.25
   ATP [cytosol] + H2O [cytosol] + Sulfate [extracellular space] => ADP [cytosol] + H+ [cytosol] + Phosphate [cytosol] + Sulfate [cytosol]
   Genes: WP_006769948.1

59. Taurine transport via ABC system, EC 3.6.3.36
   ATP [cytosol] + H2O [cytosol] + Taurine [extracellular space] => ADP [cytosol] + H+ [cytosol] + Phosphate [cytosol] + Taurine [cytosol]

60. L threonine reversible transport via proton symport
   H+ [extracellular space] + L-Threonine [extracellular space] <=> H+ [cytosol] + L-Threonine [cytosol]
   Genes: WP_006769135.1

61. Trehalose  transport via ABC system
   ATP [cytosol] + H2O [cytosol] + Trehalose [extracellular space] => ADP [cytosol] + H+ [cytosol] + Phosphate [cytosol] + Trehalose [cytosol]
   Genes: WP_006769440.1 and WP_006769568.1 and WP_006769569.1

62. Thiosulfate transport via ABC system, EC 3.6.3.25
   ATP [cytosol] + H2O [cytosol] + Thiosulfate [extracellular space] => ADP [cytosol] + H+ [cytosol] + Phosphate [cytosol] + Thiosulfate [cytosol]
   Genes: WP_006769948.1

63. Uracil transport in via proton symport
   H+ [extracellular space] + Uracil [extracellular space] => H+ [cytosol] + Uracil [cytosol]
   Genes: WP_011075630.1

64. Urate permease
   H+ [extracellular space] + Urate [extracellular space] <=> H+ [cytosol] + Urate [cytosol]
   Genes: WP_011075843.1

65. L valine reversible transport via proton symport
   H+ [extracellular space] + L-Valine [extracellular space] <=> H+ [cytosol] + L-Valine [cytosol]
   Genes: WP_006768216.1 or (WP_006768720.1 and WP_006768721.1)

66. Xanthine transport in via proton symport
   H+ [extracellular space] + Xanthine [extracellular space] => H+ [cytosol] + Xanthine [cytosol]
   Genes: WP_011075843.1

67. Calcium efflux  via ABC system, EC 3.6.3, 3.6.3.8
   ATP [cytosol] + Calcium [cytosol] + H2O [cytosol] => ADP [cytosol] + H+ [cytosol] + Phosphate [cytosol] + Calcium [extracellular space]
   Genes: WP_049783616.1

68. Citrate transport in via Ca complex
   Calcium [extracellular space] + Citrate [extracellular space] + H+ [extracellular space] => Calcium [cytosol] + Citrate [cytosol] + H+ [cytosol]
   Genes: WP_006768736.1

69. Citrate transport in via Co complex
   Citrate [extracellular space] + Co2+ [extracellular space] + H+ [extracellular space] => Citrate [cytosol] + Co2+ [cytosol] + H+ [cytosol]
   Genes: WP_006768736.1

70. Cobalt (Co+2) transport via diffusion (extracellular to cytoplasm)
   Co2+ [cytosol] <=> Co2+ [extracellular space]
   Genes: WP_006768617.1

71. Citrate transport in via Zn complex
   Citrate [extracellular space] + H+ [extracellular space] + Zinc [extracellular space] => Citrate [cytosol] + H+ [cytosol] + Zinc [cytosol]
   Genes: WP_006768736.1

72. Zinc transport out via antiport
   Zinc [cytosol] + H+ [extracellular space] + Potassium [extracellular space] => H+ [cytosol] + Potassium [cytosol] + Zinc [extracellular space]
   Genes: WP_049783612.1

73. Copper transport via ABC system, EC 3.6.3.4
   ATP [cytosol] + H2O [cytosol] + Cu2+ [extracellular space] => ADP [cytosol] + Cu2+ [cytosol] + H+ [cytosol] + Phosphate [cytosol]
   Genes: WP_006770354.1

74. Copper export via ATPase, EC 3.6.3.4
   ATP [cytosol] + Cu2+ [cytosol] + H2O [cytosol] => ADP [cytosol] + H+ [cytosol] + Phosphate [cytosol] + Cu2+ [extracellular space]
   Genes: WP_006768619.1 or WP_006770354.1 or WP_081447263.1

Subsystem: Transport